p-thermo_repair (HaijiaoShi/BIM): genome-scale metabolic model of an organism or community that the file does not name
File p-thermo_repair.mat in the GitHub repository HaijiaoShi/BIM.

The model has 1484 reactions, 1253 metabolites and 916 genes. Metabolites by compartment: cytosol 1168, extracellular space 85.

Subsystems (reactions, genes):
- Reactions with no subsystem: 378, 114
- 00061 - Fatty acid biosynthesis: 169, 10
- 00230 - Purine metabolism: 85, 78
- 00000 - Exchange reactions: 84, 0
- 00240 - Pyrimidine metabolism: 71, 53
- 02000 - Passive transport: 70, 70
- 00640 - Propanoate metabolism: 59, 50
- 00280 - Valine, leucine and isoleucine degradation: 58, 43
- 00270 - Cysteine and methionine metabolism: 57, 53
- 00620 - Pyruvate metabolism: 52, 71
- 00860 - Porphyrin and chlorophyll metabolism: 49, 46
- 00010 - Glycolysis / Gluconeogenesis: 47, 87
- 00650 - Butanoate metabolism: 44, 60
- 00720 - Carbon fixation pathways in prokaryotes: 44, 42
- 00760 - Nicotinate and nicotinamide metabolism: 40, 20
- 00071 - Fatty acid degradation: 38, 31
- 00362 - Benzoate degradation: 36, 38
- 00520 - Amino sugar and nucleotide sugar metabolism: 35, 84
- 00260 - Glycine, serine and threonine metabolism: 34, 52
- 00630 - Glyoxylate and dicarboxylate metabolism: 33, 53
- 00310 - Lysine degradation: 31, 26
- 00410 - beta-Alanine metabolism: 31, 33
- 00030 - Pentose phosphate pathway: 31, 27
- 00062 - Fatty acid elongation: 31, 13
- 00380 - Tryptophan metabolism: 30, 26
- 00250 - Alanine, aspartate and glutamate metabolism: 28, 35
- 00051 - Fructose and mannose metabolism: 28, 24
- 00770 - Pantothenate and CoA biosynthesis: 27, 29
- 00052 - Galactose metabolism: 27, 22
- 00400 - Phenylalanine, tyrosine and tryptophan biosynthesis: 27, 27
- 00680 - Methane metabolism: 26, 28
- 00360 - Phenylalanine metabolism: 24, 32
- 00020 - Citrate cycle (TCA cycle): 24, 36
- 00500 - Starch and sucrose metabolism: 24, 57
- 02010 - ABC transporters: 24, 24
- 00730 - Thiamine metabolism: 23, 22
- 00330 - Arginine and proline metabolism: 23, 33
- 00780 - Biotin metabolism: 20, 11
- 00290 - Valine, leucine and isoleucine biosynthesis: 19, 16
- 00710 - Carbon fixation in photosynthetic organisms: 18, 15
- 00561 - Glycerolipid metabolism: 18, 22
- 00790 - Folate biosynthesis: 18, 11
- 00450 - Selenocompound metabolism: 18, 19
- 00670 - One carbon pool by folate: 17, 12
- 00220 - Arginine biosynthesis: 16, 23
- 00900 - Terpenoid backbone biosynthesis: 16, 16
- 00740 - Riboflavin metabolism: 15, 17
- 00040 - Pentose and glucuronate interconversions: 15, 20
- 00920 - Sulfur metabolism: 15, 13
- 00300 - Lysine biosynthesis: 14, 20
- 02060 - Phosphotransferase system (PTS): 14, 14
- 00480 - Glutathione metabolism: 13, 17
- 00627 - Aminobenzoate degradation: 13, 9
- 00550 - Peptidoglycan biosynthesis: 13, 16
- 00340 - Histidine metabolism: 13, 17
- 00564 - Glycerophospholipid metabolism: 13, 12
- 00622 - Xylene degradation: 12, 24
- 00623 - Toluene degradation: 11, 4
- 00350 - Tyrosine metabolism: 10, 20
- 00130 - Ubiquinone and other terpenoid-quinone biosynthesis: 9, 17
- 00053 - Ascorbate and aldarate metabolism: 7, 11
- 00910 - Nitrogen metabolism: 6, 12
- 00660 - C5-Branched dibasic acid metabolism: 6, 8
- 00401 - Novobiocin biosynthesis: 6, 7
- 00261 - Monobactam biosynthesis: 6, 8
- 00621 - Dioxin degradation: 5, 15
- 00430 - Taurine and hypotaurine metabolism: 5, 9
- 00471 - D-Glutamine and D-glutamate metabolism: 5, 6
- 00950 - Isoquinoline alkaloid biosynthesis: 5, 7
- 00960 - Tropane, piperidine and pyridine alkaloid biosynthesis: 5, 6
- 00460 - Cyanoamino acid metabolism: 5, 5
- 00072 - Synthesis and degradation of ketone bodies: 4, 6
- 00473 - D-Alanine metabolism: 4, 4
- 00332 - Carbapenem biosynthesis: 3, 3
- 00562 - Inositol phosphate metabolism: 3, 3
- 00966 - Glucosinolate biosynthesis: 3, 1
- 00750 - Vitamin B6 metabolism: 3, 4
- 00521 - Streptomycin biosynthesis: 2, 3
- 00405 - Phenazine biosynthesis: 2, 2
- 00791 - Atrazine degradation: 1, 3
- 00254 - Aflatoxin biosynthesis: 1, 3
- 00970 - Aminoacyl-tRNA biosynthesis: 1, 1
- Biomass reaction: 1, 1
- 00402 - Benzoxazinoid biosynthesis: 1, 1
- {c}: 1, 1
- Exchange and demand reactions: 1, 0

Biomass reaction biomass: 0.000357143 10-Formyltetrahydrofolate + 0.000249107 Acetyl-CoA + 0.000199107 Cobamide coenzyme + 0.514187 L-Alanine + 0.000199107 S-Adenosyl-L-methionine + 0.119274 AMP + 0.18308 L-Arginine + 0.221942 L-Asparagine + 0.221942 L-Aspartate + 152.31 ATP + 6.23441e-05 Bacillithiol + 1.55893e-07 Bacillithiol Disulfide + 1.78571e-06 Biotin + 0.0028125 Calcium + 0.000199107 Chorismate + 0.0295911 Cardiolipin + 0.0914576 CMP + 0.00015 CoA + 0.107866 L-Cysteine + 0.00774235 dAMP + 0.00593671 dCMP + 0.00593671 dGMP + 0.00774235 dTMP + 0.000199107 FAD + 0.0303599 Fe3+ + 0.000199107 FMN + 0.104792 D-Fructose + 0.00572411 GDP-mannose + 0.322004 L-Glutamine + 0.322004 L-Glutamate + 0.407705 Glycine + 0.0914576 GMP + 152.28 Water + 0.000199107 Heme + 0.0778214 L-Histidine + 0.272795 L-Isoleucine + 0.632321 Potassium + 0.347473 L-Leucine + 0.317152 L-Lysine + 0.0831875 L-Methionine + 0.0875 Magnesium + 0.0144643 NAD+ + 0.0267393 NADH + 0.00419643 NADP+ + 0.00267857 NADPH + 0.02895 Phosphatidylethanolamine + 0.0277116 Phosphatidylglycerol + 0.145116 L-Phenylalanine + 0.000199107 Heme + 0.00107143 Pyrophosphate + 0.166536 L-Proline + 0.00535714 Putrescine + 0.000199107 Pyridoxal phosphate + 0.000267857 Menaquinol + 0.000199107 Riboflavin + 0.181134 L-Serine + 0.000199107 Siroheme + 0.00107143 Spermidine + 0.0025 Spermine + 8.75375e-05 Succinyl-CoA + 0.000199107 Thiamine diphosphate + 0.268768 L-Threonine + 0.102625 L-Tryptophan + 0.103598 L-Tyrosine + 0.0407366 UDP-L-arabinose + 0.00957589 UDP-glucose + 0.189496 UDP-D-galactose + 0.182473 UDP-D-xylose + 0.119274 UMP + 0.376143 L-Valine => 1-(5'-Phosphoribosyl)-5-formamido-4-imidazolecarboxamide + 152.28 ADP + 0.00572411 GDP + 152.28 H+ + 152.268 Orthophosphate + 0.422282 UDP